# De Novo Triacylglycerol Biosynthesis TG(i-20:0/20:0/i-14:0) (SMP0040118, PW041022)

Organism: Homo sapiens
Category: Metabolic

## Description
A triglyceride (TG, triacylglycerol, TAG, or triacylglyceride) is an ester derived from glycerol and three fatty acids. Triglycerides are the main constituents of body fat in humans and other animals, as well as vegetable fat. They are also present in the blood to enable the bidirectional transference of adipose fat and blood glucose from the liver, and are a major component of human skin oils. (Wikipedia) De novo biosynthesis of triglycerides is also known as the phosphatidic acid pathway, and it is mainly associated with the liver and adipose tissue. All membrane-localized enzymes are coloured dark green in the image. First, dihydroxyacetone phosphate (or glycerone phosphate) from glycolysis is used by the cytosolic enzyme glycerol-3-phosphate dehydrogenase [NAD(+)] to synthesize sn-glycerol 3-phosphate. Second, the mitochondrial outer membrane enzyme glycerol-3-phosphate acyltransferase esterifies an acyl-group to the sn-1 position of sn-glycerol 3-phosphate to form 1-acyl-sn-glycerol 3-phosphate (lysophosphatidic acid or LPA). The next three steps are localized to the endoplasmic reticulum membrane. The enzyme 1-acyl-sn-glycerol-3-phosphate acyltransferase converts LPA into phosphatidic acid (1,2-diacyl-sn-glycerol 3-phosphate) by esterifying an acyl-group to the sn-2 position of the glycerol backbone. Next, magnesium-dependent phosphatidate phosphatase catalyzes the conversion of phosphatidic acid into diacylglycerol. Last, the enzyme diacylglycerol O-acyltransferase synthesizes triacylglycerol from diacylglycerol and a fatty acyl-CoA.

## Reactions and transport
1. NADH + Dihydroxyacetone phosphate + Hydrogen Ion => NAD + Glycerol 3-phosphate; catalyst: Glycerol-3-phosphate dehydrogenase [NAD(+)], cytoplasmic (GPD1)
2. Isoeicosanoyl-CoA + Glycerol 3-phosphate => Coenzyme A + LPA(i-20:0/0:0); catalyst: Glycerol-3-phosphate acyltransferase 1, mitochondrial (GPAM)
3. Eicosanoyl-CoA + LPA(i-20:0/0:0) => Coenzyme A + PA(i-20:0/20:0); catalyst: 1-acyl-sn-glycerol-3-phosphate acyltransferase alpha (AGPAT1)
4. Water + PA(i-20:0/20:0) => Phosphate + DG(i-20:0/20:0/0:0); catalyst: Phosphatidate phosphatase LPIN1 (LPIN1)
5. Isotetradecanoyl-CoA + DG(i-20:0/20:0/0:0) => Coenzyme A + TG(i-20:0/20:0/i-14:0); catalyst: Diacylglycerol O-acyltransferase 1 (DGAT1)

## Linked pathways
Glycolysis via Dihydroxyacetone phosphate

## Proteins
Glycerol-3-phosphate acyltransferase 1, mitochondrial (GPAM, Q9HCL2); Glycerol-3-phosphate dehydrogenase [NAD(+)], cytoplasmic (GPD1, P21695); 1-acyl-sn-glycerol-3-phosphate acyltransferase alpha (AGPAT1, Q99943); Diacylglycerol O-acyltransferase 1 (DGAT1, O75907); Phosphatidate phosphatase LPIN1 (LPIN1, Q14693)

## Metabolites
Coenzyme A; DG(i-20:0/20:0/0:0); Dihydroxyacetone phosphate; Eicosanoyl-CoA; Glycerol 3-phosphate; Hydrogen Ion; Isoeicosanoyl-CoA; Isotetradecanoyl-CoA; LPA(i-20:0/0:0); NAD; NADH; PA(i-20:0/20:0); Phosphate; TG(i-20:0/20:0/i-14:0); Water

## References
PMID 18238778, PMID 21873652, PMID 16214399, PMID 8944226, PMID 24549054, PMID 7772607, PMID 14702039, PMID 17974005